Cysteine and methionine metabolism in Citrifermentans bemidjiense Bem
Subsystem of KBase model GCF_000020725.1, a genome-scale metabolic model of Citrifermentans bemidjiense Bem. It holds 17 reactions and 19 genes.
The model file names no subsystems; reactions are grouped by the subsystem or pathway that their identifiers have in BiGG, VMH, KEGG or MetaCyc, so a group may be only a fragment of its pathway.

1. acetyl-CoA:L-serine O-acetyltransferase, EC 2.3.1.30
   Acetyl-CoA + L-Serine => CoA + O-Acetyl-L-serine  (cytosol)
   Genes: GBEM_RS08930 and GBEM_RS08260

2. O3-acetyl-L-serine:hydrogen-sulfide 2-amino-2-carboxyethyltransferase, EC 2.5.1.47, 2.5.1.65
   H2S + O-Acetyl-L-serine => Acetate + L-Cysteine  (cytosol)
   Genes: GBEM_RS09915 and GBEM_RS15795

3. O-Acetyl-L-homoserine succinate-lyase (adding cysteine), EC 2.5.1.48
   L-Cysteine + O-Acetyl-L-homoserine <=> Acetate + H+ + Cystathionine  (cytosol)
   Genes: GBEM_RS11110

4. L-Cysteine hydrogen-sulfide-lyase (deaminating; pyruvate-forming), EC 4.1.99.1, 4.4.1.1, 4.4.1.28
   H2O + L-Cysteine => NH3 + Pyruvate + H+ + H2S  (cytosol)
   Genes: GBEM_RS11115

5. O4-succinyl-L-homoserine:hydrogen sulfide S-(3-amino-3-carboxypropyl)transferase, EC 2.5.1.-, 2.5.1.48
   H2S + O-Succinyl-L-homoserine => Succinate + Homocysteine  (cytosol)
   Genes: GBEM_RS09910 and GBEM_RS05085 and GBEM_RS16400

6. 5-Methyltetrahydrofolate:L-homocysteine S-methyltransferase, EC 2.1.1.13
   Homocysteine + 5-Methyltetrahydrofolate <=> L-Methionine + Tetrahydrofolate  (cytosol)
   Genes: GBEM_RS01395

7. ATP:L-methionine S-adenosyltransferase, EC 2.5.1.6
   H2O + ATP + L-Methionine => Phosphate + PPi + S-Adenosyl-L-methionine + H+  (cytosol)
   Genes: GBEM_RS16380 or (GBEM_RS08660 and GBEM_RS06740)

8. L-methionine:oxidized-thioredoxin S-oxidoreductase, EC 1.8.4.13, 1.8.4.14
   H2O + L-Methionine + trdox <=> L-Methionine S-oxide + trdrd  (cytosol)
   Genes: GBEM_RS01330

9. O-acetyl-L-homoserine acetate-lyase (L-homocysteine forming)
   H2S2O3 + O-Acetyl-L-homoserine + trdrd => Acetate + H+ + Sulfite + Homocysteine + trdox  (cytosol)
   Genes: GBEM_RS09910 and GBEM_RS05085 and GBEM_RS16400

10. S-Adenosyl-L-homocysteine hydrolase, EC 3.3.1.1
   H2O + S-Adenosyl-homocysteine <=> Homocysteine + Adenosine  (cytosol)
   Genes: GBEM_RS06765

11. O-acetyl-L-homoserine:hydrogen sulfide S-(3-amino-3-carboxypropyl)transferase, EC 2.5.1.49, 4.2.99.10
   H2S + O-Acetyl-L-homoserine => Acetate + Homocysteine  (cytosol)
   Genes: GBEM_RS09910 and GBEM_RS05085 and GBEM_RS16400

12. Methylthioadenosine methylthioribohydrolase, EC 3.2.2.16, 3.2.2.9
   H2O + 5-Methylthioadenosine <=> Adenine + 5-Methylthio-D-ribose  (cytosol)
   Genes: GBEM_RS04360

13. S-methyl-5'-thioadenosine:phosphate S-methyl-5-thio-alpha-D-ribosyl-transferase, EC 2.4.2.28
   Phosphate + 5-Methylthioadenosine <=> Adenine + methylthioribose-1-phosphate  (cytosol)
   Genes: GBEM_RS08325

14. S-Adenosyl-L-homocysteine homocysteinylribohydrolase, EC 3.2.2.9
   H2O + S-Adenosyl-homocysteine <=> Adenine + S-Ribosylhomocysteine  (cytosol)
   Genes: GBEM_RS04360

15. 5-Methylthio-5-deoxy-D-ribose-1-phosphate ketol-isomerase, EC 5.3.1.23
   methylthioribose-1-phosphate <=> methylthioribulose-1-phosphate  (cytosol)
   Genes: GBEM_RS18205

16. O-Succinyl-L-homoserine succinate-lyase (deaminating; 2-oxobutanoate-forming), EC 2.5.1.48, 4.3.1.-
   H2O + O-Succinyl-L-homoserine => NH3 + Succinate + H+ + 2-Oxobutyrate  (cytosol)
   Genes: GBEM_RS11110

17. Acetyl-CoA:L-homoserine O-acetyltransferase, EC 2.3.1.31
   Acetyl-CoA + L-Homoserine => CoA + O-Acetyl-L-homoserine  (cytosol)
   Genes: GBEM_RS01730